Biosynthesis of cofactors - Leptolyngbya boryana (part 2 of 2)
KEGG pathway lbo01240
Organism: Leptolyngbya boryana (Prokaryotes > Bacteria > Cyanobacteriota > Leptolyngbya)
Projected from a reference pathway through KEGG orthologs, so not all of it need apply to this organism.

Cobalamin biosynthesis, cobyrinate a,c-diamide => cobalamin (module M00122, partly present)
- Alternative to steps 3-4: Adenosyl cobyrinate hexaamide => Adenosyl cobinamide phosphate. Adenosyl cobyrinate hexaamide + D-1-Aminopropan-2-ol O-phosphate + ATP <=> Adenosyl cobinamide phosphate + ADP + Orthophosphate (R06529, EC 6.3.1.10). Catalysed by adenosylcobinamide-phosphate synthase: LBWT_57660.
5) Adenosyl cobinamide phosphate => Adenosine-GDP-cobinamide. Adenosyl cobinamide phosphate + GTP <=> Adenosine-GDP-cobinamide + Diphosphate (R05222, EC 2.7.7.62). Catalysed by adenosylcobinamide kinase / adenosylcobinamide-phosphate guanylyltransferase: LBWT_48980.
6) New starting compound: Dimethylbenzimidazole => N1-(5-Phospho-alpha-D-ribosyl)-5,6-dimethylbenzimidazole. Reaction R04148. No gene is listed for this step.
7) N1-(5-Phospho-alpha-D-ribosyl)-5,6-dimethylbenzimidazole => alpha-Ribazole. Reaction R04594. No gene is listed for this step.
8) Adenosine-GDP-cobinamide + alpha-Ribazole => Cobamide coenzyme. Cobamide coenzyme + GMP <=> Adenosine-GDP-cobinamide + alpha-Ribazole (R05223, EC 2.7.8.26). Catalysed by adenosylcobinamide-GDP ribazoletransferase: LBWT_51090.

Pimeloyl-ACP biosynthesis, BioC-BioH pathway, malonyl-ACP => pimeloyl-ACP (module M00572, partly present)
1) Malonyl-[acyl-carrier protein] => Malonyl-[acp] methyl ester. Reaction R09543. No gene is listed for this step.
2) Malonyl-[acp] methyl ester => 3-Ketoglutaryl-[acp] methyl ester. Malonyl-[acp] methyl ester + Malonyl-[acyl-carrier protein] <=> 3-Ketoglutaryl-[acp] methyl ester + CO2 + Acyl-carrier protein (R10115, EC 2.3.1.179). Catalysed by 3-oxoacyl-[acyl-carrier-protein] synthase II: LBWT_23910, LBWT_44950.
3) 3-Ketoglutaryl-[acp] methyl ester => 3-Hydroxyglutaryl-[acp] methyl ester. 3-Ketoglutaryl-[acp] methyl ester + NADPH + H+ <=> 3-Hydroxyglutaryl-[acp] methyl ester + NADP+ (R10116, EC 1.1.1.100). Catalysed by 3-oxoacyl-[acyl-carrier protein] reductase: LBWT_310.
4) 3-Hydroxyglutaryl-[acp] methyl ester => Enoylglutaryl-[acp] methyl ester. 3-Hydroxyglutaryl-[acp] methyl ester <=> Enoylglutaryl-[acp] methyl ester + H2O (R10117, EC 4.2.1.59). Catalysed by 3-hydroxyacyl-[acyl-carrier-protein] dehydratase: LBWT_11740.
5) Enoylglutaryl-[acp] methyl ester => Glutaryl-[acp] methyl ester. Enoylglutaryl-[acp] methyl ester + NADPH + H+ <=> Glutaryl-[acp] methyl ester + NADP+ (R10118, EC 1.3.1.10). Catalysed by enoyl-[acyl-carrier protein] reductase I: LBWT_8490.
6) Glutaryl-[acp] methyl ester => 3-Ketopimeloyl-[acp] methyl ester. Glutaryl-[acp] methyl ester + Malonyl-[acyl-carrier protein] <=> 3-Ketopimeloyl-[acp] methyl ester + CO2 + Acyl-carrier protein (R10119, EC 2.3.1.179). Catalysed by 3-oxoacyl-[acyl-carrier-protein] synthase II: LBWT_23910, LBWT_44950.
7) 3-Ketopimeloyl-[acp] methyl ester => 3-Hydroxypimeloyl-[acp] methyl ester. 3-Ketopimeloyl-[acp] methyl ester + NADPH + H+ <=> 3-Hydroxypimeloyl-[acp] methyl ester + NADP+ (R10120, EC 1.1.1.100). Catalysed by 3-oxoacyl-[acyl-carrier protein] reductase: LBWT_310.
8) 3-Hydroxypimeloyl-[acp] methyl ester => Enoylpimeloyl-[acp] methyl ester. 3-Hydroxypimeloyl-[acp] methyl ester <=> Enoylpimeloyl-[acp] methyl ester + H2O (R10121, EC 4.2.1.59). Catalysed by 3-hydroxyacyl-[acyl-carrier-protein] dehydratase: LBWT_11740.
9) Enoylpimeloyl-[acp] methyl ester => Pimeloyl-[acyl-carrier protein] methyl ester. Enoylpimeloyl-[acp] methyl ester + NADPH + H+ <=> Pimeloyl-[acyl-carrier protein] methyl ester + NADP+ (R10122, EC 1.3.1.10). Catalysed by enoyl-[acyl-carrier protein] reductase I: LBWT_8490.
10) Pimeloyl-[acyl-carrier protein] methyl ester => Pimeloyl-[acyl-carrier protein]. Reaction R09725. No gene is listed for this step.

Heme biosynthesis, bacteria, glutamyl-tRNA => coproporphyrin III => heme (module M00926, partly present)
1) L-Glutamyl-tRNA(Glu) => (S)-4-Amino-5-oxopentanoate. Reaction R04109 (LBWT_22430), as in step 2 of module M00121.
2) (S)-4-Amino-5-oxopentanoate => 5-Aminolevulinate. Reaction R02272 (LBWT_3010), as in step 3 of module M00121.
3) 5-Aminolevulinate => Porphobilinogen. Reaction R00036 (LBWT_14510, LBWT_1660), as in step 4 of module M00121.
4) Porphobilinogen => Hydroxymethylbilane. Reaction R00084 (LBWT_1600), as in step 5 of module M00121.
5) Hydroxymethylbilane => Uroporphyrinogen III. Reaction R03165 (LBWT_42310), as in step 6 of module M00121.
6) Uroporphyrinogen III => Coproporphyrinogen III. Reaction R03197 (LBWT_58030), as in step 7 of module M00121.
7) Coproporphyrinogen III => Coproporphyrin III. Coproporphyrinogen III + 3 Oxygen <=> Coproporphyrin III + 3 Hydrogen peroxide (R04178, EC 1.3.3.15). Catalysed by protoporphyrinogen/coproporphyrinogen III oxidase: LBWT_25380.
8) Coproporphyrin III => Fe-coproporphyrin III. Fe-coproporphyrin III + 2 H+ <=> Coproporphyrin III + Fe2+ (R11329, EC 4.99.1.9). Catalysed by protoporphyrin/coproporphyrin ferrochelatase: LBWT_19310, LBWT_32240.
9) Fe-coproporphyrin III => Heme. Reaction R11522. No gene is listed for this step.

Tetrahydrofolate biosynthesis, mediated by ribA and trpF, GTP => THF (module M00840, partly present)
1) GTP => 2,5-Diamino-6-(5-phospho-D-ribosylamino)pyrimidin-4(3H)-one. Reaction R00425 (LBWT_23940), as in step 1 of module M00125.
2) 2,5-Diamino-6-(5-phospho-D-ribosylamino)pyrimidin-4(3H)-one => Dihydroneopterin phosphate. Reaction R11072. No gene is listed for this step.
3) Dihydroneopterin phosphate => 7,8-Dihydroneopterin. Reaction R04621. No gene is listed for this step.
4) 7,8-Dihydroneopterin => 6-(Hydroxymethyl)-7,8-dihydropterin. 7,8-Dihydroneopterin <=> Glycolaldehyde + 6-(Hydroxymethyl)-7,8-dihydropterin (R03504, EC 4.1.2.25). Catalysed by 7,8-dihydroneopterin aldolase/epimerase/oxygenase: LBWT_53540.
5) 6-(Hydroxymethyl)-7,8-dihydropterin => 6-Hydroxymethyl-7,8-dihydropterin diphosphate. ATP + 6-(Hydroxymethyl)-7,8-dihydropterin <=> AMP + 6-Hydroxymethyl-7,8-dihydropterin diphosphate (R03503, EC 2.7.6.3). Catalysed by 2-amino-4-hydroxy-6-hydroxymethyldihydropteridine diphosphokinase: LBWT_17390.
6) From the product of step 4: 6-(Hydroxymethyl)-7,8-dihydropterin => Dihydropteroate. 6-(Hydroxymethyl)-7,8-dihydropterin + 4-Aminobenzoate <=> Dihydropteroate + H2O (R03066, EC 2.5.1.15). Catalysed by dihydropteroate synthase: LBWT_37760.
7) From the product of step 5: 6-Hydroxymethyl-7,8-dihydropterin diphosphate => Dihydropteroate. 6-Hydroxymethyl-7,8-dihydropterin diphosphate + 4-Aminobenzoate <=> Diphosphate + Dihydropteroate (R03067, EC 2.5.1.15). Catalysed by dihydropteroate synthase: LBWT_37760.
8) Dihydropteroate => Dihydrofolate. ATP + Dihydropteroate + L-Glutamate <=> ADP + Orthophosphate + Dihydrofolate (R02237, EC 6.3.2.12, 6.3.2.17). Catalysed by dihydrofolate synthase / folylpolyglutamate synthase: LBWT_6630.
9) Dihydrofolate <=> Tetrahydrofolate. Tetrahydrofolate + NAD+ <=> Dihydrofolate + NADH + H+ (R00936, EC 1.5.1.3). Catalysed by dihydrofolate reductase: LBWT_9050. Alternatively: Tetrahydrofolate + NADP+ <=> Dihydrofolate + NADPH + H+ (R00939, EC 1.5.1.3). Catalysed by dihydrofolate reductase: LBWT_9050.

Thiamine biosynthesis, prokaryotes, AIR (+ DXP/glycine) => TMP/TPP (module M00895, partly present)
1) Sulfur-carrier protein => Adenylyl-[sulfur-carrier protein]. Reaction R07459. No gene is listed for this step.
2) Adenylyl-[sulfur-carrier protein] => Thiocarboxy-[sulfur-carrier protein]. Reaction R07461. No gene is listed for this step.
3) New starting compound: Glycine => Iminoglycine. Glycine + Oxygen <=> Iminoglycine + Hydrogen peroxide (R07463, EC 1.4.3.19). Catalysed by glycine oxidase: LBWT_35050.
4) 1-Deoxy-D-xylulose 5-phosphate + Iminoglycine + Thiocarboxy-[sulfur-carrier protein] => 2-[(2R,5Z)-2-Carboxy-4-methylthiazol-5(2H)-ylidene]ethyl phosphate. 1-Deoxy-D-xylulose 5-phosphate + Iminoglycine + Thiocarboxy-[sulfur-carrier protein] <=> 2-[(2R,5Z)-2-Carboxy-4-methylthiazol-5(2H)-ylidene]ethyl phosphate + Sulfur-carrier protein + 2 H2O (R10247, EC 2.8.1.10). Catalysed by thiazole synthase: LBWT_35060.
5) 2-[(2R,5Z)-2-Carboxy-4-methylthiazol-5(2H)-ylidene]ethyl phosphate => 2-(2-Carboxy-4-methylthiazol-5-yl)ethyl phosphate. Reaction R09977. No gene is listed for this step.
6) New starting compound: Aminoimidazole ribotide => 4-Amino-2-methyl-5-(phosphooxymethyl)pyrimidine. Aminoimidazole ribotide + S-Adenosyl-L-methionine <=> 4-Amino-2-methyl-5-(phosphooxymethyl)pyrimidine + 5'-Deoxyadenosine + L-Methionine + Formate + CO (R03472, EC 4.1.99.17). Catalysed by phosphomethylpyrimidine synthase: LBWT_20420.
7) 4-Amino-2-methyl-5-(phosphooxymethyl)pyrimidine => 4-Amino-5-hydroxymethyl-2-methylpyrimidine diphosphate. ATP + 4-Amino-2-methyl-5-(phosphooxymethyl)pyrimidine <=> ADP + 4-Amino-5-hydroxymethyl-2-methylpyrimidine diphosphate (R04509, EC 2.7.4.7). Catalysed by hydroxymethylpyrimidine/phosphomethylpyrimidine kinase: LBWT_27990.
8) 4-Amino-5-hydroxymethyl-2-methylpyrimidine diphosphate + 2-(2-Carboxy-4-methylthiazol-5-yl)ethyl phosphate => Thiamin monophosphate. 4-Amino-5-hydroxymethyl-2-methylpyrimidine diphosphate + 2-(2-Carboxy-4-methylthiazol-5-yl)ethyl phosphate <=> Thiamin monophosphate + Diphosphate + CO2 (R10712, EC 2.5.1.3). Catalysed by thiamine-phosphate pyrophosphorylase: LBWT_42840.
9) Thiamin monophosphate => Thiamin diphosphate. ATP + Thiamin monophosphate <=> ADP + Thiamin diphosphate (R00617, EC 2.7.4.16). Catalysed by thiamine-monophosphate kinase: LBWT_22120.

Molybdenum cofactor biosynthesis, GTP => molybdenum cofactor (module M00880, partly present)
1) GTP => (8S)-3',8-Cyclo-7,8-dihydroguanosine 5'-triphosphate. Reaction R09394. No gene is listed for this step.
2) (8S)-3',8-Cyclo-7,8-dihydroguanosine 5'-triphosphate => Precursor Z. (8S)-3',8-Cyclo-7,8-dihydroguanosine 5'-triphosphate + H2O <=> Precursor Z + Diphosphate (R11372, EC 4.6.1.17). Catalysed by cyclic pyranopterin monophosphate synthase: LBWT_260.
3) Precursor Z => Molybdopterin. Precursor Z + 2 Thiocarboxy-[sulfur-carrier protein] <=> Molybdopterin + 2 Sulfur-carrier protein (R09395, EC 2.8.1.12). Catalysed by molybdopterin synthase catalytic subunit: LBWT_26420.
4) Molybdopterin => Adenylated molybdopterin. ATP + Molybdopterin <=> Diphosphate + Adenylated molybdopterin (R09726, EC 2.7.7.75). Catalysed by molybdopterin adenylyltransferase: LBWT_34140.
5) Adenylated molybdopterin => Molybdoenzyme molybdenum cofactor. Adenylated molybdopterin + Molybdate <=> Molybdoenzyme molybdenum cofactor + AMP + H2O (R09735, EC 2.10.1.1). Catalysed by molybdopterin molybdotransferase: LBWT_37930.

C1-unit interconversion, prokaryotes (module M00140, partly present)
1) Tetrahydrofolate => 5,10-Methylenetetrahydrofolate. 5,10-Methylenetetrahydrofolate + Glycine + H2O <=> Tetrahydrofolate + L-Serine (R00945, EC 2.1.2.1). Catalysed by glycine hydroxymethyltransferase: LBWT_32210.
2) 5,10-Methylenetetrahydrofolate <=> 5,10-Methenyltetrahydrofolate. 5,10-Methylenetetrahydrofolate + NADP+ <=> 5,10-Methenyltetrahydrofolate + NADPH (R01220, EC 1.5.1.5). Catalysed by methylenetetrahydrofolate dehydrogenase (NADP+) / methenyltetrahydrofolate cyclohydrolase: LBWT_29550.
3) 5,10-Methenyltetrahydrofolate <=> 10-Formyltetrahydrofolate. 5,10-Methenyltetrahydrofolate + H2O <=> 10-Formyltetrahydrofolate + H+ (R01655, EC 3.5.4.9). Catalysed by methylenetetrahydrofolate dehydrogenase (NADP+) / methenyltetrahydrofolate cyclohydrolase: LBWT_29550.
4) 10-Formyltetrahydrofolate => Tetrahydrofolate. Reaction R00943. No gene is listed for this step.

Pantothenate biosynthesis, valine/L-aspartate => pantothenate (module M00119, partly present)
1) L-Valine <=> 3-Methyl-2-oxobutanoic acid. L-Valine + 2-Oxoglutarate <=> 3-Methyl-2-oxobutanoic acid + L-Glutamate (R01214, EC 2.6.1.42). Catalysed by branched-chain amino acid aminotransferase: LBWT_30320, LBWT_35370.
2) 3-Methyl-2-oxobutanoic acid => 2-Dehydropantoate. 5,10-Methylenetetrahydrofolate + 3-Methyl-2-oxobutanoic acid + H2O <=> Tetrahydrofolate + 2-Dehydropantoate (R01226, EC 2.1.2.11). Catalysed by 3-methyl-2-oxobutanoate hydroxymethyltransferase: LBWT_4860.
3) 2-Dehydropantoate => (R)-Pantoate. Reaction R02472. No gene is listed for this step.
4) New starting compound: L-Aspartate => beta-Alanine. Reaction R00489. No gene is listed for this step.
5) (R)-Pantoate + beta-Alanine => Pantothenate. ATP + (R)-Pantoate + beta-Alanine <=> AMP + Diphosphate + Pantothenate (R02473, EC 6.3.2.1). Catalysed by pantoate ligase / CMP/dCMP kinase: LBWT_17560.

Further reactions
- Chorismate <=> 4-Hydroxybenzoate. 4-Hydroxybenzoate + Pyruvate <=> Chorismate (R01302, EC 4.1.3.40). Catalysed by chorismate lyase: LBWT_9570.
- 4-Hydroxybenzoate + all-trans-Polyprenyl diphosphate => 4-Hydroxy-3-polyprenylbenzoate. all-trans-Polyprenyl diphosphate + 4-Hydroxybenzoate <=> 4-Hydroxy-3-polyprenylbenzoate + Diphosphate (R05000, EC 2.5.1.39). Catalysed by 4-hydroxybenzoate polyprenyltransferase: LBWT_45850.
- 4-Hydroxy-3-polyprenylbenzoate => 2-Polyprenylphenol. 2-Polyprenylphenol + CO2 <=> 4-Hydroxy-3-polyprenylbenzoate (R04985, EC 4.1.1.98). Catalysed by 4-hydroxy-3-polyprenylbenzoate decarboxylase: LBWT_27040; flavin prenyltransferase: LBWT_33960.
- 2-Polyprenyl-6-methoxyphenol => 2-Methoxy-6-all-trans-polyprenyl-1,4-benzoquinol. 2-Polyprenyl-6-methoxyphenol + Oxygen <=> 2-Methoxy-6-all-trans-polyprenyl-1,4-benzoquinol + H2O (R12658, EC 1.14.13.-). Catalysed by 2-octaprenyl-6-methoxyphenol hydroxylase: LBWT_9150.
- D-Fructose 6-phosphate => D-Mannose 6-phosphate. D-Mannose 6-phosphate <=> D-Fructose 6-phosphate (R00772, EC 5.3.1.8). Catalysed by mannose-6-phosphate isomerase: LBWT_33030, LBWT_51600.
- UDP-glucose => UDP-glucuronate. UDP-glucose + H2O + 2 NAD+ <=> UDP-glucuronate + 2 NADH + 2 H+ (R00286, EC 1.1.1.22). Catalysed by UDPglucose 6-dehydrogenase: LBWT_30910, LBWT_45790.
- L-Gulonate => L-Gulono-1,4-lactone. L-Gulono-1,4-lactone + H2O <=> L-Gulonate (R02933, EC 3.1.1.17). Catalysed by gluconolactonase: LBWT_22190.
- 3-Amino-2-oxopropyl phosphate => Pyridoxine phosphate. 3-Amino-2-oxopropyl phosphate + 1-Deoxy-D-xylulose 5-phosphate <=> Pyridoxine phosphate + Orthophosphate + 2 H2O (R05838, EC 2.6.99.2). Catalysed by pyridoxine 5-phosphate synthase: LBWT_51300.
- Pyridoxine phosphate => Pyridoxal phosphate. Pyridoxine phosphate + Oxygen <=> Hydrogen peroxide + Pyridoxal phosphate (R00278, EC 1.4.3.5). Catalysed by pyridoxamine 5'-phosphate oxidase: LBWT_1000, LBWT_21070.
- L-Glutamine => Carbamoyl phosphate. 2 ATP + L-Glutamine + HCO3- + H2O <=> 2 ADP + Orthophosphate + L-Glutamate + Carbamoyl phosphate (R00575, EC 6.3.5.5). Catalysed by carbamoyl-phosphate synthase large subunit: LBWT_54360; carbamoyl-phosphate synthase small subunit: LBWT_16400.
- Carbamoyl phosphate => N-Carbamoyl-L-aspartate. Carbamoyl phosphate + L-Aspartate <=> Orthophosphate + N-Carbamoyl-L-aspartate (R01397, EC 2.1.3.2). Catalysed by aspartate carbamoyltransferase catalytic subunit: LBWT_36270.
- N-Carbamoyl-L-aspartate => (S)-Dihydroorotate. (S)-Dihydroorotate + H2O <=> N-Carbamoyl-L-aspartate (R01993, EC 3.5.2.3). Catalysed by dihydroorotase: LBWT_26630, LBWT_6450.
- Orotate + 5-Phospho-alpha-D-ribose 1-diphosphate => Orotidine 5'-phosphate. Orotidine 5'-phosphate + Diphosphate <=> Orotate + 5-Phospho-alpha-D-ribose 1-diphosphate (R01870, EC 2.4.2.10). Catalysed by orotate phosphoribosyltransferase: LBWT_37530.
- Orotidine 5'-phosphate => UMP. Orotidine 5'-phosphate <=> UMP + CO2 (R00965, EC 4.1.1.23). Catalysed by orotidine-5'-phosphate decarboxylase: LBWT_8120.
- 5-Amino-6-(1-D-ribitylamino)uracil => 5-Amino-5-(4-hydroxybenzyl)-6-(D-ribitylimino)-5,6-dihydrouracil. 5-Amino-6-(1-D-ribitylamino)uracil + L-Tyrosine + S-Adenosyl-L-methionine <=> 5-Amino-5-(4-hydroxybenzyl)-6-(D-ribitylimino)-5,6-dihydrouracil + Iminoglycine + L-Methionine + 5'-Deoxyadenosine (R12161, EC 2.5.1.147). Catalysed by 5-amino-6-(D-ribitylamino)uracil---L-tyrosine 4-hydroxyphenyl transferase: LBWT_33850.
- 5-Amino-5-(4-hydroxybenzyl)-6-(D-ribitylimino)-5,6-dihydrouracil => 7,8-Didemethyl-8-hydroxy-5-deazariboflavin. 5-Amino-5-(4-hydroxybenzyl)-6-(D-ribitylimino)-5,6-dihydrouracil + S-Adenosyl-L-methionine <=> 7,8-Didemethyl-8-hydroxy-5-deazariboflavin + Ammonia + L-Methionine + 5'-Deoxyadenosine (R12162, EC 4.3.1.32). Catalysed by 7,8-didemethyl-8-hydroxy-5-deazariboflavin synthase: LBWT_33170.
- (2R)-O-Phospho-3-sulfolactate => (2R)-3-Sulfolactate. (2R)-O-Phospho-3-sulfolactate + H2O <=> (2R)-3-Sulfolactate + Orthophosphate (R05789, EC 3.1.3.71). Catalysed by 2-phosphosulfolactate phosphatase: LBWT_54410.
- 8-Amino-7-(carboxyamino)nonanoate => Dethiobiotin. 8-Amino-7-(carboxyamino)nonanoate + ATP <=> Dethiobiotin + ADP + Orthophosphate (R12934, EC 6.3.3.3). Catalysed by dethiobiotin synthetase: LBWT_41660.
- gamma-L-Glutamyl-L-cysteine => Glutathione. ATP + gamma-L-Glutamyl-L-cysteine + Glycine <=> ADP + Orthophosphate + Glutathione (R00497, EC 6.3.2.3). Catalysed by glutathione synthase: LBWT_2910.
- 2-Methyl-6-solanyl-1,4-benzoquinol => Plastoquinol-9. S-Adenosyl-L-methionine + 2-Methyl-6-solanyl-1,4-benzoquinol <=> S-Adenosyl-L-homocysteine + Plastoquinol-9 (R10709, EC 2.1.1.295). Catalysed by MPBQ/MSBQ methyltransferase: LBWT_48160.
- Chorismate => 4-Amino-4-deoxychorismate. Chorismate + L-Glutamine <=> 4-Amino-4-deoxychorismate + L-Glutamate (R01716, EC 2.6.1.85). Catalysed by para-aminobenzoate synthetase component I: LBWT_10080.
- 4-Amino-4-deoxychorismate => 4-Aminobenzoate. 4-Amino-4-deoxychorismate <=> 4-Aminobenzoate + Pyruvate (R05553, EC 4.1.3.38). Catalysed by 4-amino-4-deoxychorismate lyase: LBWT_2470.
- Phylloquinone => Phylloquinol. Phylloquinone + NADH + H+ <=> Phylloquinol + NAD+ (R03816, EC 1.6.5.2). Catalysed by NAD(P)H dehydrogenase (quinone): LBWT_20010.
- Heme => Heme O. Heme + H2O + trans,trans-Farnesyl diphosphate <=> Heme O + Diphosphate (R07411, EC 2.5.1.141). Catalysed by heme o synthase: LBWT_11770.
- Heme O => Heme A. Heme O + H2O + 2 Acceptor <=> Heme A + 2 Reduced acceptor (R07412, EC 1.17.99.9). Catalysed by heme a synthase: LBWT_11780.
- GTP => 7,8-Dihydroneopterin 3'-triphosphate. GTP + H2O <=> 7,8-Dihydroneopterin 3'-triphosphate + Formate (R00424, EC 3.5.4.16). Catalysed by GTP cyclohydrolase IA: LBWT_14340, LBWT_14600, LBWT_56440.
- 7,8-Dihydroneopterin 3'-triphosphate => 6-Pyruvoyltetrahydropterin. 7,8-Dihydroneopterin 3'-triphosphate <=> 6-Pyruvoyltetrahydropterin + Triphosphate (R04286, EC 4.2.3.12). Catalysed by 6-pyruvoyltetrahydropterin/6-carboxytetrahydropterin synthase: LBWT_10290, LBWT_19440.
- 4-Methyl-5-(2-phosphooxyethyl)thiazole + 4-Amino-5-hydroxymethyl-2-methylpyrimidine diphosphate => Thiamin monophosphate. 4-Amino-5-hydroxymethyl-2-methylpyrimidine diphosphate + 4-Methyl-5-(2-phosphooxyethyl)thiazole <=> Diphosphate + Thiamin monophosphate (R03223, EC 2.5.1.3). Catalysed by thiamine-phosphate pyrophosphorylase: LBWT_42840.
- Menaquinone => Menaquinol. Menaquinone + H+ + NADH <=> Menaquinol + NAD+ (R02964, EC 1.6.5.2). Catalysed by NAD(P)H dehydrogenase (quinone): LBWT_20010.
- NAD+ => NADP+. ATP + NAD+ <=> ADP + NADP+ (R00104, EC 2.7.1.23). Catalysed by NAD+ kinase: LBWT_32620, LBWT_35560.
- Dihydrofolate <=> Folate. Dihydrofolate + NAD+ <=> Folate + NADH + H+ (R02235, EC 1.5.1.3). Catalysed by dihydrofolate reductase: LBWT_9050.
- Folate => Tetrahydrofolate. Tetrahydrofolate + 2 NAD+ <=> Folate + 2 NADH + 2 H+ (R00937, EC 1.5.1.3). Catalysed by dihydrofolate reductase: LBWT_9050.
- Tetrahydrofolate <=> THF-L-glutamate. ATP + Tetrahydrofolate + L-Glutamate <=> ADP + Orthophosphate + THF-L-glutamate (R00942, EC 6.3.2.17). Catalysed by dihydrofolate synthase / folylpolyglutamate synthase: LBWT_6630.
- Folate => Tetrahydrofolate. Tetrahydrofolate + 2 NADP+ <=> Folate + 2 NADPH + 2 H+ (R00940, EC 1.5.1.3). Catalysed by dihydrofolate reductase: LBWT_9050.
- Dihydrofolate <=> Folate. Dihydrofolate + NADP+ <=> Folate + NADPH + H+ (R02236, EC 1.5.1.3). Catalysed by dihydrofolate reductase: LBWT_9050.
- 4-Amino-5-hydroxymethyl-2-methylpyrimidine => 4-Amino-2-methyl-5-(phosphooxymethyl)pyrimidine. ATP + 4-Amino-5-hydroxymethyl-2-methylpyrimidine <=> ADP + 4-Amino-2-methyl-5-(phosphooxymethyl)pyrimidine (R03471, EC 2.7.1.49). Catalysed by hydroxymethylpyrimidine/phosphomethylpyrimidine kinase: LBWT_27990.
- Enzyme N6-(dihydrolipoyl)lysine <=> Enzyme N6-(lipoyl)lysine. Enzyme N6-(dihydrolipoyl)lysine + NAD+ <=> Enzyme N6-(lipoyl)lysine + NADH + H+ (R07618, EC 1.8.1.4). Catalysed by dihydrolipoyl dehydrogenase: LBWT_30110.
- L-Methionine => S-Adenosyl-L-methionine. Orthophosphate + Diphosphate + S-Adenosyl-L-methionine <=> ATP + L-Methionine + H2O (R00177, EC 2.5.1.6). Catalysed by S-adenosylmethionine synthetase: LBWT_42450.
- Nicotinate => Nicotinate D-ribonucleotide. Nicotinate D-ribonucleotide + Diphosphate + ADP + Orthophosphate <=> Nicotinate + 5-Phospho-alpha-D-ribose 1-diphosphate + ATP + H2O + H+ (R01724, EC 6.3.4.21). Catalysed by nicotinate phosphoribosyltransferase: LBWT_45380.
- Cob(I)alamin => Cobamide coenzyme. ATP + Cob(I)alamin <=> Triphosphate + Cobamide coenzyme (R01492, EC 2.5.1.17). Catalysed by cob(I)alamin adenosyltransferase: LBWT_36450; cob(I)alamin adenosyltransferase: LBWT_38030, LBWT_3860.
- 3-(4-Hydroxyphenyl)pyruvate => Homogentisate. 3-(4-Hydroxyphenyl)pyruvate + Oxygen <=> Homogentisate + CO2 (R02521, EC 1.13.11.27). Catalysed by 4-hydroxyphenylpyruvate dioxygenase: LBWT_670, LBWT_7010.
- L-Cysteine => [Enzyme]-S-sulfanylcysteine. [Enzyme]-cysteine + L-Cysteine <=> [Enzyme]-S-sulfanylcysteine + L-Alanine (R07460, EC 2.8.1.7). Catalysed by cysteine desulfurase: LBWT_17320, LBWT_23190, LBWT_23850.
- Octanoic acid => [Lipoyl-carrier protein E2]-N6-octanoyl-L-lysine. ATP + Octanoic acid + Lipoyl-carrier protein E2 <=> [Lipoyl-carrier protein E2]-N6-octanoyl-L-lysine + AMP + Diphosphate (R12429, EC 6.3.1.20). Catalysed by lipoate---protein ligase: LBWT_51050.
- 7,8-Dihydrobiopterin => Tetrahydrobiopterin. Tetrahydrobiopterin + NADP+ <=> 7,8-Dihydrobiopterin + NADPH + H+ (R11765, EC 1.5.1.3). Catalysed by dihydrofolate reductase: LBWT_9050.
- THF-polyglutamate <=> THF-polyglutamate. ATP + THF-polyglutamate(n) + L-Glutamate <=> ADP + Orthophosphate + THF-polyglutamate(n+1) (R04241, EC 6.3.2.17). Catalysed by dihydrofolate synthase / folylpolyglutamate synthase: LBWT_6630.

Modules complete in this genome
- Tocopherol/tocotorienol biosynthesis, homogentisate + phytyl/geranylgeranyl-PP => tocopherol/tocotorienol (M00112)
- Adenine ribonucleotide biosynthesis, IMP => ADP,ATP (M00049)
- Pyrimidine ribonucleotide biosynthesis, UMP => UDP/UTP,CDP/CTP (M00052)
- NAD biosynthesis, aspartate => quinolinate => NAD (M00115)
- Coenzyme A biosynthesis, pantothenate => CoA (M00120)
- Heme biosynthesis, plants and bacteria, glutamate => heme (M00121)
- Biotin biosynthesis, pimeloyl-ACP/CoA => biotin (M00123)
- Lipoic acid biosynthesis, plants and bacteria, octanoyl-ACP => dihydrolipoyl-E2/H (M00881)
- Phylloquinone biosynthesis, chorismate (+ phytyl-PP) => phylloquinol (M00932)
